553199.9 (emmamglass/Bacterial_Pathogens_GENRE_Database): Tyrosine metabolism
Organism: Cutibacterium acnes SK137
11 reactions and 9 genes.
The model file names no subsystems; reactions are grouped by the subsystem or pathway that their identifiers have in BiGG, VMH, KEGG or MetaCyc, so a group may be only a fragment of its pathway.
Gene identifiers with a prefix, such as say:TPY_2464, appear to be sequence matches in KEGG and can belong to other species.

1. 5-Oxopent-3-ene-1,2,5-tricarboxylate carboxy-lyase (rxn03041_c), EC 4.1.1.68
   5-Carboxy-2-oxohept-3-enedioate + H+ → 2-Hydroxyhepta-2,4-dienedioate + CO2  (cytosol)
   Genes: say:TPY_2464

2. rxn02885 (rxn02885_c), EC 5.3.2.M1, 5.3.3.-
   2-Oxohept-3-enedioate ⇌ 2-Hydroxyhepta-2,4-dienedioate  (cytosol)
   Genes: say:TPY_2464

3. Adrenaline Oxidase (rxn21212_c), EC 1.4.3.4
   L-Adrenaline + H2O + O2 → H2O2 + Methanamine + 3,4-Dihydroxymandelaldehyde  (cytosol)
   Genes: pak:HMPREF0675_3297

4. 3,4-Dihydroxyphenylglycolaldehyde Reductase (rxn38318_c), EC 1.1.1.1
   3,4-Dihydroxymandelaldehyde + NADH + H+ ⇌ 3,4-Dihydroxyphenylethyleneglycol + NAD  (cytosol)
   Genes: wei:EQG49_11970 or bul:BW21_1944 or reh:H16_B1699 or lbi:LEPBI_I3293 or msg:MSMEI_6651 or pac:PPA0539

5. Normetanephrine Oxidase (rxn21214_c), EC 1.4.3.4
   L-Normetanephrine + H2O + O2 → 3-Methoxy-4-hydroxyphenylglycolaldehyde + NH3 + H2O2  (cytosol)
   Genes: pak:HMPREF0675_3297

6. 4-(2-Aminoethyl)-1,2-benzenediol:oxygen (rxn27000_c), EC 1.4.3.21, 1.4.3.4, 1.4.3.6
   Dopamine + H2O + O2 → Protocatechuatealdehyde + NH3 + H2O2  (cytosol)
   Genes: pak:HMPREF0675_3297

7. Tyramine:oxygen oxidoreductase(deaminating)(flavin-containing) (rxn01715_c), EC 1.4.3.21, 1.4.3.4, 1.4.3.6
   Tyramine + H2O + O2 → 4-Hydroxyphenylacetaldehyde + NH3 + H2O2  (cytosol)
   Genes: pak:HMPREF0675_3297

8. Metanephrine Oxidase (rxn21216_c), EC 1.4.3.4
   L-Metanephrine + H2O + O2 → H2O2 + Methanamine + 3-Methoxy-4-hydroxyphenylglycolaldehyde  (cytosol)
   Genes: pak:HMPREF0675_3297

9. 3-Methoxytyramine:Oxygen Oxidoreductase (Deaminating) (Copper-Containing) (rxn03342_c), EC 1.4.3.4
   3-Methoxytyramine + H2O + O2 → 3-Methoxy-4-hydroxyphenylacetaldehyde + NH3 + H2O2  (cytosol)
   Genes: pak:HMPREF0675_3297

10. Noradrenaline Oxidase (rxn21211_c), EC 1.4.3.4
   Arterenol + H2O + O2 → NH3 + H2O2 + 3,4-Dihydroxymandelaldehyde  (cytosol)
   Genes: pak:HMPREF0675_3297

11. 3-Maleylpyruvate cis-trans-isomerase (rxn02728_c), EC 5.2.1.2, 5.2.1.4
   Maleylpyruvate ⇌ 3-Fumarylpyruvate  (cytosol)
   Genes: pac:PPA0806

Genes: wei:EQG49_11970, bul:BW21_1944, reh:H16_B1699, lbi:LEPBI_I3293, msg:MSMEI_6651, pac:PPA0539, say:TPY_2464, pak:HMPREF0675_3297, pac:PPA0806